Pathway: Biosynthesis of amino acids - Xanthomonas sp. CFBP 8443
KEGG pathway xaf01230
Organism: Xanthomonas sp. CFBP 8443 (Prokaryotes > Bacteria > other Gammaproteobacteria > Xanthomonas)
Genes are placed on KEGG's reference pathway by orthology. The organism may not use every step.
Only part of this genome's gene assignments is listed here.
Class: Pathway map

## Lysine biosynthesis, succinyl-DAP pathway, aspartate => lysine (module M00016, complete in this genome)
Step 1: L-Aspartate => 4-Phospho-L-aspartate. ATP + L-Aspartate <=> ADP + 4-Phospho-L-aspartate (R00480, EC 2.7.2.4). Catalysed by bifunctional aspartokinase / homoserine dehydrogenase 1: thrA (NUG20_09920).
Step 2: 4-Phospho-L-aspartate => L-Aspartate 4-semialdehyde. Reaction R02291.
Step 3: L-Aspartate 4-semialdehyde => (2S,4S)-4-Hydroxy-2,3,4,5-tetrahydrodipicolinate. Reaction R10147.
Step 4: (2S,4S)-4-Hydroxy-2,3,4,5-tetrahydrodipicolinate => 2,3,4,5-Tetrahydrodipicolinate. 2,3,4,5-Tetrahydrodipicolinate + NAD+ + H2O <=> (2S,4S)-4-Hydroxy-2,3,4,5-tetrahydrodipicolinate + NADH + H+ (R04198, EC 1.17.1.8). Catalysed by 4-hydroxy-tetrahydrodipicolinate reductase: dapB (NUG20_10145). Alternatively: 2,3,4,5-Tetrahydrodipicolinate + NADP+ + H2O <=> (2S,4S)-4-Hydroxy-2,3,4,5-tetrahydrodipicolinate + NADPH + H+ (R04199, EC 1.17.1.8). Catalysed by 4-hydroxy-tetrahydrodipicolinate reductase: dapB.
Step 5: 2,3,4,5-Tetrahydrodipicolinate => N-Succinyl-2-L-amino-6-oxoheptanedioate. Succinyl-CoA + 2,3,4,5-Tetrahydrodipicolinate + H2O <=> CoA + N-Succinyl-2-L-amino-6-oxoheptanedioate (R04365, EC 2.3.1.117). Catalysed by 2,3,4,5-tetrahydropyridine-2,6-dicarboxylate N-succinyltransferase: dapD (NUG20_13860).
Step 6: N-Succinyl-2-L-amino-6-oxoheptanedioate => N-Succinyl-LL-2,6-diaminoheptanedioate. N-Succinyl-LL-2,6-diaminoheptanedioate + 2-Oxoglutarate <=> N-Succinyl-2-L-amino-6-oxoheptanedioate + L-Glutamate (R04475, EC 2.6.1.17). Catalysed by acetylornithine/N-succinyldiaminopimelate aminotransferase: NUG20_17110.
Step 7: N-Succinyl-LL-2,6-diaminoheptanedioate => LL-2,6-Diaminoheptanedioate. N-Succinyl-LL-2,6-diaminoheptanedioate + H2O <=> Succinate + LL-2,6-Diaminoheptanedioate (R02734, EC 3.5.1.18). Catalysed by succinyl-diaminopimelate desuccinylase: dapE (NUG20_13840).
Step 8: LL-2,6-Diaminoheptanedioate <=> meso-2,6-Diaminoheptanedioate (R02735, EC 5.1.1.7). Catalysed by diaminopimelate epimerase: dapF (NUG20_18040).
Step 9: meso-2,6-Diaminoheptanedioate => L-Lysine. Reaction R00451.

## Pentose phosphate pathway, non-oxidative phase, fructose-6P => ribose-5P (module M00007, complete in this genome)
Step 1: D-Fructose 6-phosphate + D-Glyceraldehyde 3-phosphate <=> D-Erythrose 4-phosphate + D-Xylulose 5-phosphate (R01067, EC 2.2.1.1). Catalysed by transketolase: tkt (NUG20_16755).
Step 2: D-Erythrose 4-phosphate + D-Fructose 6-phosphate <=> Sedoheptulose 7-phosphate + D-Glyceraldehyde 3-phosphate. Sedoheptulose 7-phosphate + D-Glyceraldehyde 3-phosphate <=> D-Erythrose 4-phosphate + D-Fructose 6-phosphate (R08575, EC 2.2.1.2). Catalysed by transaldolase: tal (NUG20_05100).
Step 3: Sedoheptulose 7-phosphate + D-Glyceraldehyde 3-phosphate <=> D-Ribose 5-phosphate + D-Xylulose 5-phosphate (R01641, EC 2.2.1.1). Catalysed by transketolase: tkt.
Step 4: D-Xylulose 5-phosphate <=> D-Ribulose 5-phosphate. Reaction R01529.
Step 5: D-Ribulose 5-phosphate <=> D-Ribose 5-phosphate. D-Ribose 5-phosphate <=> D-Ribulose 5-phosphate (R01056, EC 5.3.1.6). Catalysed by ribose 5-phosphate isomerase A: rpiA (NUG20_17030); ribose 5-phosphate isomerase B: NUG20_21630.

## Arginine biosynthesis, glutamate => acetylcitrulline => arginine (module M00845, complete in this genome)
Step 1: L-Glutamate => N-Acetyl-L-glutamate. Reaction R00259.
Step 2: N-Acetyl-L-glutamate => N-Acetyl-L-glutamate 5-phosphate. Reaction R02649.
Step 3: N-Acetyl-L-glutamate 5-phosphate => N-Acetyl-L-glutamate 5-semialdehyde. N-Acetyl-L-glutamate 5-semialdehyde + Orthophosphate + NADP+ <=> N-Acetyl-L-glutamate 5-phosphate + NADPH + H+ (R03443, EC 1.2.1.38). Catalysed by N-acetyl-gamma-glutamyl-phosphate reductase: argC (NUG20_08810).
Step 4: N-Acetyl-L-glutamate 5-semialdehyde => N-Acetylornithine. N-Acetylornithine + 2-Oxoglutarate <=> N-Acetyl-L-glutamate 5-semialdehyde + L-Glutamate (R02283, EC 2.6.1.11). Catalysed by acetylornithine/N-succinyldiaminopimelate aminotransferase: NUG20_17110.
Step 5: N-Acetylornithine + Carbamoyl phosphate => N-Acetyl-L-citrulline. Reaction R07245.
Step 6: N-Acetyl-L-citrulline => L-Citrulline. N-Acetyl-L-citrulline + H2O <=> Acetate + L-Citrulline (R09107, EC 3.5.1.16). Catalysed by acetylornithine deacetylase: NUG20_08795.
Step 7: L-Citrulline + L-Aspartate => N-(L-Arginino)succinate. Reaction R01954.
Step 8: N-(L-Arginino)succinate => L-Arginine + Fumarate. N-(L-Arginino)succinate <=> Fumarate + L-Arginine (R01086, EC 4.3.2.1). Catalysed by argininosuccinate lyase: argH (NUG20_08815).

## Tryptophan biosynthesis, chorismate => tryptophan (module M00023, complete in this genome)
Step 1: Chorismate => Anthranilate. Chorismate + Ammonia <=> Anthranilate + Pyruvate + H2O (R00985, EC 4.1.3.27). Catalysed by anthranilate synthase component I: trpE (NUG20_02460). Alternatively: Chorismate + L-Glutamine <=> Anthranilate + Pyruvate + L-Glutamate (R00986, EC 4.1.3.27). Catalysed by anthranilate synthase component I: trpE.
Step 2: Anthranilate => N-(5-Phospho-D-ribosyl)anthranilate. Reaction R01073.
Step 3: N-(5-Phospho-D-ribosyl)anthranilate => 1-(2-Carboxyphenylamino)-1-deoxy-D-ribulose 5-phosphate. Reaction R03509.
Step 4: 1-(2-Carboxyphenylamino)-1-deoxy-D-ribulose 5-phosphate => Indoleglycerol phosphate. Reaction R03508.
Step 5: Indoleglycerol phosphate => L-Tryptophan. L-Serine + Indoleglycerol phosphate <=> L-Tryptophan + D-Glyceraldehyde 3-phosphate + H2O (R02722, EC 4.2.1.20). Catalysed by tryptophan synthase alpha chain: trpA (NUG20_08165).

## Phenylalanine biosynthesis, chorismate => phenylpyruvate => phenylalanine (module M00024, complete in this genome)
Step 1: Chorismate <=> Prephenate (R01715, EC 5.4.99.5). Catalysed by chorismate mutase / prephenate dehydratase: pheA (NUG20_11885).
Step 2: Prephenate => Phenylpyruvate. Prephenate <=> Phenylpyruvate + H2O + CO2 (R01373, EC 4.2.1.51). Catalysed by chorismate mutase / prephenate dehydratase: pheA.
Step 3: Phenylpyruvate => L-Phenylalanine. Reaction R00694.

## Citrate cycle, first carbon oxidation, oxaloacetate => 2-oxoglutarate (module M00010, complete in this genome)
Step 1: Oxaloacetate + Acetyl-CoA => Citrate. Citrate + CoA <=> Acetyl-CoA + H2O + Oxaloacetate (R00351, EC 2.3.3.5). Catalysed by 2-methylcitrate synthase: prpC (NUG20_06235).
Step 2: Citrate => Isocitrate. Citrate <=> cis-Aconitate + H2O (R01325, EC 4.2.1.3). Catalysed by aconitate hydratase 2 / 2-methylisocitrate dehydratase: acnB (NUG20_10240). Then: Isocitrate <=> cis-Aconitate + H2O (R01900, EC 4.2.1.3). Catalysed by aconitate hydratase 2 / 2-methylisocitrate dehydratase: acnB. Alternatively: Citrate <=> Isocitrate (R01324, EC 4.2.1.3). Catalysed by aconitate hydratase 2 / 2-methylisocitrate dehydratase: acnB.
Step 3: Isocitrate => 2-Oxoglutarate. Reaction R01899 then R00268 or R00267 or R00709.

## Glycolysis, core module involving three-carbon compounds (module M00002, partly present)
Step 1: Glycerone phosphate <=> D-Glyceraldehyde 3-phosphate. D-Glyceraldehyde 3-phosphate <=> Glycerone phosphate (R01015, EC 5.3.1.1). Catalysed by triosephosphate isomerase (TIM): tpiA (NUG20_08190).
Step 2: D-Glyceraldehyde 3-phosphate <=> 3-Phospho-D-glyceroyl phosphate. D-Glyceraldehyde 3-phosphate + Orthophosphate + NAD+ <=> 3-Phospho-D-glyceroyl phosphate + NADH + H+ (R01061, EC 1.2.1.12). Catalysed by glyceraldehyde 3-phosphate dehydrogenase (phosphorylating): gap (NUG20_16615).
Step 3: 3-Phospho-D-glyceroyl phosphate <=> 3-Phospho-D-glycerate. Reaction R01512.
Step 4: 3-Phospho-D-glycerate <=> 2-Phospho-D-glycerate. 2-Phospho-D-glycerate <=> 3-Phospho-D-glycerate (R01518, EC 5.4.2.11). Catalysed by 2,3-bisphosphoglycerate-dependent phosphoglycerate mutase: gpmA (NUG20_14530).
Step 5: 2-Phospho-D-glycerate <=> Phosphoenolpyruvate. Reaction R00658.
Step 6: Phosphoenolpyruvate => Pyruvate. ATP + Pyruvate <=> ADP + Phosphoenolpyruvate (R00200, EC 2.7.1.40). Catalysed by pyruvate kinase: pyk (NUG20_16550).

## Threonine biosynthesis, aspartate => homoserine => threonine (module M00018, partly present)
Step 1: L-Aspartate => 4-Phospho-L-aspartate. Reaction R00480 (thrA), as in step 1 of module M00016.
Step 2: 4-Phospho-L-aspartate => L-Aspartate 4-semialdehyde. Reaction R02291.
Step 3: L-Aspartate 4-semialdehyde => L-Homoserine. L-Homoserine + NAD+ <=> L-Aspartate 4-semialdehyde + NADH + H+ (R01773, EC 1.1.1.3). Catalysed by bifunctional aspartokinase / homoserine dehydrogenase 1: thrA. Alternatively: L-Homoserine + NADP+ <=> L-Aspartate 4-semialdehyde + NADPH + H+ (R01775, EC 1.1.1.3). Catalysed by bifunctional aspartokinase / homoserine dehydrogenase 1: thrA.
Step 4: L-Homoserine => O-Phospho-L-homoserine. Reaction R01771.
Step 5: O-Phospho-L-homoserine => L-Threonine. O-Phospho-L-homoserine + H2O <=> L-Threonine + Orthophosphate (R01466, EC 4.2.3.1). Catalysed by threonine synthase: thrC (NUG20_09935).

## Proline biosynthesis, glutamate => proline (module M00015, partly present)
Step 1: L-Glutamate => L-Glutamyl 5-phosphate. ATP + L-Glutamate <=> ADP + L-Glutamyl 5-phosphate (R00239, EC 2.7.2.11). Catalysed by glutamate 5-kinase: proB (NUG20_08825).
Step 2: L-Glutamyl 5-phosphate => L-Glutamate 5-semialdehyde. Reaction R03313.
Step 3: L-Glutamate 5-semialdehyde => (S)-1-Pyrroline-5-carboxylate. L-Glutamate 5-semialdehyde <=> (S)-1-Pyrroline-5-carboxylate + H2O (R03314). Non-enzymatic.
Step 4: (S)-1-Pyrroline-5-carboxylate => L-Proline. L-Proline + NADP+ <=> (S)-1-Pyrroline-5-carboxylate + NADPH + H+ (R01251, EC 1.5.1.2). Catalysed by pyrroline-5-carboxylate reductase: proC (NUG20_15145).

## Further reactions
(S)-2-Acetolactate <=> 3-Hydroxy-3-methyl-2-oxobutanoic acid (R05071, EC 1.1.1.86). Catalysed by ketol-acid reductoisomerase: ilvC (NUG20_17270).
3-Hydroxy-3-methyl-2-oxobutanoic acid => (R)-2,3-Dihydroxy-3-methylbutanoate. (R)-2,3-Dihydroxy-3-methylbutanoate + NADP+ <=> 3-Hydroxy-3-methyl-2-oxobutanoic acid + NADPH + H+ (R04440, EC 1.1.1.86). Catalysed by ketol-acid reductoisomerase: ilvC.
(S)-2-Aceto-2-hydroxybutanoate <=> (R)-3-Hydroxy-3-methyl-2-oxopentanoate (R05069, EC 1.1.1.86). Catalysed by ketol-acid reductoisomerase: ilvC.
(R)-3-Hydroxy-3-methyl-2-oxopentanoate => (R)-2,3-Dihydroxy-3-methylpentanoate. (R)-2,3-Dihydroxy-3-methylpentanoate + NADP+ <=> (R)-3-Hydroxy-3-methyl-2-oxopentanoate + NADPH + H+ (R05068, EC 1.1.1.86). Catalysed by ketol-acid reductoisomerase: ilvC.
L-Homocysteine => L-Methionine. 5-Methyltetrahydropteroyltri-L-glutamate + L-Homocysteine <=> Tetrahydropteroyltri-L-glutamate + L-Methionine (R04405, EC 2.1.1.14). Catalysed by 5-methyltetrahydropteroyltriglutamate--homocysteine methyltransferase: metE (NUG20_01700).
2-Dehydro-3-deoxy-D-arabino-heptonate 7-phosphate => 3-Dehydroquinate. 2-Dehydro-3-deoxy-D-arabino-heptonate 7-phosphate <=> 3-Dehydroquinate + Orthophosphate (R03083, EC 4.2.3.4). Catalysed by 3-dehydroquinate synthase: aroB (NUG20_15185).
3-Dehydroquinate => 3-Dehydroshikimate. 3-Dehydroquinate <=> 3-Dehydroshikimate + H2O (R03084, EC 4.2.1.10). Catalysed by 3-dehydroquinate dehydratase II: aroQ (NUG20_02825).
Shikimate 3-phosphate => 5-O-(1-Carboxyvinyl)-3-phosphoshikimate. Phosphoenolpyruvate + Shikimate 3-phosphate <=> Orthophosphate + 5-O-(1-Carboxyvinyl)-3-phosphoshikimate (R03460, EC 2.5.1.19). Catalysed by 3-phosphoshikimate 1-carboxyvinyltransferase: aroA (NUG20_11880).
L-Methionine => S-Adenosyl-L-methionine. Orthophosphate + Diphosphate + S-Adenosyl-L-methionine <=> ATP + L-Methionine + H2O (R00177, EC 2.5.1.6). Catalysed by S-adenosylmethionine synthetase: metK (NUG20_04805).
N-Acetylornithine => L-Ornithine. N-Acetylornithine + H2O <=> Acetate + L-Ornithine (R00669, EC 3.5.1.16). Catalysed by acetylornithine deacetylase: NUG20_08795.
L-Arginine => L-Ornithine + Urea. L-Arginine + H2O <=> L-Ornithine + Urea (R00551, EC 3.5.3.1). Catalysed by arginase: rocF (NUG20_01765).
(R)-2-Methylmalate => 2-Methylmaleate. (R)-2-Methylmalate <=> 2-Methylmaleate + H2O (R03896, EC 4.2.1.35). Catalysed by 3-isopropylmalate/(R)-2-methylmalate dehydratase small subunit: leuD (NUG20_17305).
2-Methylmaleate => D-erythro-3-Methylmalate. 2-Methylmaleate + H2O <=> D-erythro-3-Methylmalate (R03898, EC 4.2.1.35). Catalysed by 3-isopropylmalate/(R)-2-methylmalate dehydratase small subunit: leuD.
D-erythro-3-Methylmalate => 2-Oxobutanoate. 2-Oxobutanoate + CO2 + NADH + H+ <=> D-erythro-3-Methylmalate + NAD+ (R00994, EC 1.1.1.85). Catalysed by 3-isopropylmalate dehydrogenase: leuB (NUG20_17310).
3-Phosphonooxypyruvate <=> O-Phospho-L-serine. O-Phospho-L-serine + 2-Oxoglutarate <=> 3-Phosphonooxypyruvate + L-Glutamate (R04173, EC 2.6.1.52). Catalysed by phosphoserine aminotransferase: serC (NUG20_11890).
L-Arogenate => L-Phenylalanine. L-Arogenate <=> L-Phenylalanine + H2O + CO2 (R00691, EC 4.2.1.51). Catalysed by chorismate mutase / prephenate dehydratase: pheA.
5-Phospho-alpha-D-ribose 1-diphosphate => 1-(5-Phospho-D-ribosyl)-ATP. 1-(5-Phospho-D-ribosyl)-ATP + Diphosphate <=> ATP + 5-Phospho-alpha-D-ribose 1-diphosphate (R01071, EC 2.4.2.17). Catalysed by ATP phosphoribosyltransferase: hisG (NUG20_09960).
N-(5'-Phospho-D-1'-ribulosylformimino)-5-amino-1-(5''-phospho-D-ribosyl)-4-imidazolecarboxamide => D-erythro-1-(Imidazol-4-yl)glycerol 3-phosphate. N-(5'-Phospho-D-1'-ribulosylformimino)-5-amino-1-(5''-phospho-D-ribosyl)-4-imidazolecarboxamide + L-Glutamine <=> D-erythro-1-(Imidazol-4-yl)glycerol 3-phosphate + 1-(5'-Phosphoribosyl)-5-amino-4-imidazolecarboxamide + L-Glutamate (R04558, EC 4.3.2.10). Catalysed by imidazole glycerol-phosphate synthase subunit HisH: hisH (NUG20_09980).
D-erythro-1-(Imidazol-4-yl)glycerol 3-phosphate => 3-(Imidazol-4-yl)-2-oxopropyl phosphate. D-erythro-1-(Imidazol-4-yl)glycerol 3-phosphate <=> 3-(Imidazol-4-yl)-2-oxopropyl phosphate + H2O (R03457, EC 4.2.1.19). Catalysed by imidazoleglycerol-phosphate dehydratase / histidinol-phosphatase: hisB (NUG20_09975).
L-Histidinol phosphate => L-Histidinol. L-Histidinol phosphate + H2O <=> L-Histidinol + Orthophosphate (R03013, EC 3.1.3.15). Catalysed by imidazoleglycerol-phosphate dehydratase / histidinol-phosphatase: hisB.
L-Aspartate 4-semialdehyde => L-2,4-Diaminobutanoate. L-Glutamate + L-Aspartate 4-semialdehyde <=> 2-Oxoglutarate + L-2,4-Diaminobutanoate (R06977, EC 2.6.1.76). Catalysed by diaminobutyrate-2-oxoglutarate transaminase: ectB (NUG20_11300).
alpha-Isopropylmalate => (2R,3S)-3-Isopropylmalate. (2R,3S)-3-Isopropylmalate <=> alpha-Isopropylmalate (R10170, EC 4.2.1.33). Catalysed by 3-isopropylmalate/(R)-2-methylmalate dehydratase small subunit: leuD.
(2R,3S)-3-Isopropylmalate => 4-Methyl-2-oxopentanoate. (2R,3S)-3-Isopropylmalate + NAD+ <=> 4-Methyl-2-oxopentanoate + CO2 + NADH + H+ (R10052, EC 1.1.1.85). Catalysed by 3-isopropylmalate dehydrogenase: leuB.
L-Aspartate => L-Asparagine. ATP + L-Aspartate + L-Glutamine + H2O <=> AMP + Diphosphate + L-Asparagine + L-Glutamate (R00578, EC 6.3.5.4). Catalysed by asparagine synthase (glutamine-hydrolysing): asnB (NUG20_13835).
L-Glutamine => L-Glutamate. 2 L-Glutamate + NADP+ <=> L-Glutamine + 2-Oxoglutarate + NADPH + H+ (R00114, EC 1.4.1.13). Catalysed by glutamate synthase (NADPH) large chain: gltB (NUG20_21120).
Glycine <=> L-Serine. 5,10-Methylenetetrahydrofolate + Glycine + H2O <=> Tetrahydrofolate + L-Serine (R00945, EC 2.1.2.1). Catalysed by glycine hydroxymethyltransferase: NUG20_04440.
2-Oxoglutarate <=> L-Glutamate. L-Alanine + 2-Oxoglutarate <=> Pyruvate + L-Glutamate (R00258, EC 2.6.1.2). Catalysed by alanine-synthesizing transaminase: NUG20_17450.
(S)-1-Pyrroline-5-carboxylate => L-Proline. L-Proline + NAD+ <=> (S)-1-Pyrroline-5-carboxylate + NADH + H+ (R01248, EC 1.5.1.2). Catalysed by pyrroline-5-carboxylate reductase: proC.
L-Histidinol => L-Histidine. L-Histidinol + 2 NAD+ + H2O <=> L-Histidine + 2 NADH + 2 H+ (R01158, EC 1.1.1.23). Catalysed by histidinol dehydrogenase: hisD (NUG20_09965).

## Modules complete in this genome
Shikimate pathway, phosphoenolpyruvate + erythrose-4P => chorismate (M00022)
Tryptophan biosynthesis, chorismate => tryptophan (M00023)
Phenylalanine biosynthesis, chorismate => phenylpyruvate => phenylalanine (M00024)
Histidine biosynthesis, PRPP => histidine (M00026)
Citrate cycle, first carbon oxidation, oxaloacetate => 2-oxoglutarate (M00010)
Pentose phosphate pathway, non-oxidative phase, fructose-6P => ribose-5P (M00007)
Lysine biosynthesis, succinyl-DAP pathway, aspartate => lysine (M00016)
Isoleucine biosynthesis, threonine => 2-oxobutanoate => isoleucine (M00570)
Leucine biosynthesis, 2-oxoisovalerate => 2-oxoisocaproate (M00432)
Arginine biosynthesis, glutamate => acetylcitrulline => arginine (M00845)
